Pathway: Cyanoamino acid metabolism - Pseudomonas oryzihabitans USDA-ARS-USMARC-56511
KEGG pathway por00460
Organism: Pseudomonas oryzihabitans USDA-ARS-USMARC-56511 (Prokaryotes > Bacteria > other Gammaproteobacteria > Pseudomonas)
Derived from the reference map by orthology, which does not show that the pathway is active here.
Class: Metabolism > Metabolism of other amino acids

Reactions
L-Asparagine => L-Aspartate. L-Asparagine + H2O <=> L-Aspartate + Ammonia (R00485, EC 3.5.1.1). Catalysed by L-asparaginase: APT59_21820.
3-Cyano-L-alanine => gamma-Glutamyl-beta-cyanoalanine. 3-Cyano-L-alanine + L-Glutamate <=> gamma-Glutamyl-beta-cyanoalanine + H2O (R03970, EC 2.3.2.2). Catalysed by gamma-glutamyltranspeptidase / glutathione hydrolase: APT59_11445, APT59_12455.
3-Aminopropiononitrile => gamma-Glutamyl-beta-aminopropiononitrile. 3-Aminopropiononitrile + L-Glutamate <=> gamma-Glutamyl-beta-aminopropiononitrile + H2O (R03971, EC 2.3.2.2). Catalysed by gamma-glutamyltranspeptidase / glutathione hydrolase: APT59_11445, APT59_12455.
Dhurrin => (S)-4-Hydroxymandelonitrile. Dhurrin + H2O <=> (S)-4-Hydroxymandelonitrile + beta-D-Glucose (R10035, EC 3.2.1.21). Catalysed by beta-glucosidase: APT59_05530.
Glycine <=> L-Serine. 5,10-Methylenetetrahydrofolate + Glycine + H2O <=> Tetrahydrofolate + L-Serine (R00945, EC 2.1.2.1). Catalysed by glycine hydroxymethyltransferase: glyA (APT59_03565), glyA (APT59_21565).
Prunasin => Mandelonitrile. Prunasin + H2O <=> Mandelonitrile + D-Glucose (R02558, EC 3.2.1.21). Catalysed by beta-glucosidase: APT59_05530.
Amygdalin => Prunasin. Prunasin + D-Glucose <=> Amygdalin + H2O (R02985, EC 3.2.1.21). Catalysed by beta-glucosidase: APT59_05530.
Lotaustralin => (2R)-2-Hydroxy-2-methylbutanenitrile. Lotaustralin + H2O <=> (2R)-2-Hydroxy-2-methylbutanenitrile + beta-D-Glucose (R10039, EC 3.2.1.21). Catalysed by beta-glucosidase: APT59_05530.
Linamarin => Acetone cyanohydrin. Linamarin + H2O <=> Acetone cyanohydrin + beta-D-Glucose (R10040, EC 3.2.1.21). Catalysed by beta-glucosidase: APT59_05530.

Compounds on the reference map, across all species
Ammonia; Glycine; L-Aspartate; L-Serine; L-Phenylalanine; L-Tyrosine; L-Cysteine; L-Asparagine; L-Valine; Glutamate; L-Isoleucine; Formamide; Mandelonitrile; Prunasin; Hydrogen cyanide; Alanine; Linamarin; 3-Cyano-L-alanine; Acetone cyanohydrin; N-Hydroxy-L-tyrosine; (E)-2-Methylpropanal oxime; (S)-4-Hydroxymandelonitrile; (E)-4-Hydroxyphenylacetaldoxime; Dhurrin; 3-Aminopropiononitrile; gamma-Glutamyl-beta-cyanoalanine; alpha-Aminopropiononitrile; gamma-Amino-gamma-cyanobutanoate; gamma-Glutamyl-beta-aminopropiononitrile; Amygdalin; Lotaustralin; N,N-Dihydroxy-L-tyrosine; Phenylacetonitrile; (Z)-Phenylacetaldehyde oxime; (2R)-2-Hydroxy-2-methylbutanenitrile; (E)-2-Methylbutanal oxime; N-Hydroxy-L-phenylalanine; (E)-Phenylacetaldoxime; N,N-Dihydroxy-L-phenylalanine; N-Hydroxy-L-isoleucine; N,N-Dihydroxy-L-isoleucine; (Z)-2-Methylbutanal oxime; N-Hydroxy-L-valine; N,N-Dihydroxy-L-valine; (Z)-2-Methylpropanal oxime

Related pathways
Alanine, aspartate and glutamate metabolism; Glycine, serine and threonine metabolism; Cysteine and methionine metabolism; Valine, leucine and isoleucine biosynthesis; Tyrosine metabolism; Phenylalanine metabolism; beta-Alanine metabolism; Selenocompound metabolism; D-Amino acid metabolism; Glutathione metabolism; Nitrogen metabolism
